modelSCE_Inulinase (edkerk/pcSecYeastSpecies): Reactions with no subsystem (part 128 of 128)
Organism: Saccharomyces cerevisiae S288C
21267 reactions and 874 genes.

- 1050 H2O + 525 ATP + 525 GTP + 26 Ala-tRNA(Ala) + 8 Arg-tRNA(Arg) + 13 Asn-tRNA(Asn) + 13 Asp-tRNA(Asp) + 4 Cys-tRNA(Cys) + 12 Gln-tRNA(Gln) + 14 Glu-tRNA(Glu) + 21 Gly-tRNA(Gly) + 9 His-tRNA(His) + 18 Ile-tRNA(Ile) + 21 Leu-tRNA(Leu) + 15 Lys-tRNA(Lys) + 5 Met-tRNA(Met) + 6 Phe-tRNA(Phe) + 7 Pro-tRNA(Pro) + 21 Ser-tRNA(Ser) + 18 Thr-tRNA(Thr) + 3 Trp-tRNA(Trp) + 9 Tyr-tRNA(Tyr) + 19 Val-tRNA(Val) → 1050 H+ + 1050 phosphate + 525 ADP + 525 GDP + 26 tRNA(Ala) + 8 tRNA(Arg) + 13 tRNA(Asn) + 13 tRNA(Asp) + 4 tRNA(Cys) + 12 tRNA(Gln) + 14 tRNA(Glu) + 21 tRNA(Gly) + 9 tRNA(His) + 18 tRNA(Ile) + 21 tRNA(Leu) + 15 tRNA(Lys) + 5 tRNA(Met) + 6 tRNA(Phe) + 7 tRNA(Pro) + 21 tRNA(Ser) + 18 tRNA(Thr) + 3 tRNA(Trp) + 9 tRNA(Tyr) + 19 tRNA(Val) + YOR157C_peptide in the cytoplasm. r_YOR157C_peptide_translation, no gene assigned.
- 258 H2O + 129 ATP + 129 GTP + 4 Ala-tRNA(Ala) + 7 Arg-tRNA(Arg) + 3 Asn-tRNA(Asn) + 2 Gln-tRNA(Gln) + 2 Glu-tRNA(Glu) + 5 Gly-tRNA(Gly) + His-tRNA(His) + 4 Leu-tRNA(Leu) + 11 Lys-tRNA(Lys) + 3 Met-tRNA(Met) + Phe-tRNA(Phe) + 5 Pro-tRNA(Pro) + 3 Ser-tRNA(Ser) + 4 Thr-tRNA(Thr) + 2 Tyr-tRNA(Tyr) + 7 Val-tRNA(Val) → 258 H+ + 258 phosphate + 129 ADP + 129 GDP + 4 tRNA(Ala) + 7 tRNA(Arg) + 3 tRNA(Asn) + 2 tRNA(Gln) + 2 tRNA(Glu) + 5 tRNA(Gly) + tRNA(His) + 4 tRNA(Leu) + 11 tRNA(Lys) + 3 tRNA(Met) + tRNA(Phe) + 5 tRNA(Pro) + 3 tRNA(Ser) + 4 tRNA(Thr) + 2 tRNA(Tyr) + 7 tRNA(Val) + YOR182C_peptide in the cytoplasm. r_YOR182C_peptide_translation, no gene assigned.
- 2846 H2O + 1423 ATP + 1423 GTP + 39 Ala-tRNA(Ala) + 32 Arg-tRNA(Arg) + 38 Asn-tRNA(Asn) + 33 Asp-tRNA(Asp) + 5 Cys-tRNA(Cys) + 32 Gln-tRNA(Gln) + 70 Glu-tRNA(Glu) + 24 Gly-tRNA(Gly) + 9 His-tRNA(His) + 43 Ile-tRNA(Ile) + 72 Leu-tRNA(Leu) + 77 Lys-tRNA(Lys) + 17 Met-tRNA(Met) + 32 Phe-tRNA(Phe) + 23 Pro-tRNA(Pro) + 60 Ser-tRNA(Ser) + 42 Thr-tRNA(Thr) + 5 Trp-tRNA(Trp) + 21 Tyr-tRNA(Tyr) + 37 Val-tRNA(Val) → 2846 H+ + 2846 phosphate + 1423 ADP + 1423 GDP + 39 tRNA(Ala) + 32 tRNA(Arg) + 38 tRNA(Asn) + 33 tRNA(Asp) + 5 tRNA(Cys) + 32 tRNA(Gln) + 70 tRNA(Glu) + 24 tRNA(Gly) + 9 tRNA(His) + 43 tRNA(Ile) + 72 tRNA(Leu) + 77 tRNA(Lys) + 17 tRNA(Met) + 32 tRNA(Phe) + 23 tRNA(Pro) + 60 tRNA(Ser) + 42 tRNA(Thr) + 5 tRNA(Trp) + 21 tRNA(Tyr) + 37 tRNA(Val) + YOR206W_peptide in the cytoplasm. r_YOR206W_peptide_translation, no gene assigned.
- 434 H2O + 217 ATP + 217 GTP + 8 Ala-tRNA(Ala) + 11 Arg-tRNA(Arg) + 7 Asn-tRNA(Asn) + 3 Gln-tRNA(Gln) + 4 Glu-tRNA(Glu) + 8 Gly-tRNA(Gly) + 3 His-tRNA(His) + 6 Ile-tRNA(Ile) + 6 Leu-tRNA(Leu) + 9 Lys-tRNA(Lys) + 3 Met-tRNA(Met) + 4 Phe-tRNA(Phe) + 4 Pro-tRNA(Pro) + 9 Ser-tRNA(Ser) + 5 Thr-tRNA(Thr) + Trp-tRNA(Trp) + 6 Tyr-tRNA(Tyr) + 11 Val-tRNA(Val) → 434 H+ + 434 phosphate + 217 ADP + 217 GDP + 8 tRNA(Ala) + 11 tRNA(Arg) + 7 tRNA(Asn) + 3 tRNA(Gln) + 4 tRNA(Glu) + 8 tRNA(Gly) + 3 tRNA(His) + 6 tRNA(Ile) + 6 tRNA(Leu) + 9 tRNA(Lys) + 3 tRNA(Met) + 4 tRNA(Phe) + 4 tRNA(Pro) + 9 tRNA(Ser) + 5 tRNA(Thr) + tRNA(Trp) + 6 tRNA(Tyr) + 11 tRNA(Val) + YOR234C_peptide in the cytoplasm. r_YOR234C_peptide_translation, no gene assigned.
- 1754 H2O + 877 ATP + 877 GTP + 28 Ala-tRNA(Ala) + 31 Arg-tRNA(Arg) + 15 Asn-tRNA(Asn) + 29 Asp-tRNA(Asp) + 2 Cys-tRNA(Cys) + 21 Gln-tRNA(Gln) + 45 Glu-tRNA(Glu) + 32 Gly-tRNA(Gly) + 9 His-tRNA(His) + 34 Ile-tRNA(Ile) + 38 Leu-tRNA(Leu) + 32 Lys-tRNA(Lys) + 12 Met-tRNA(Met) + 16 Phe-tRNA(Phe) + 22 Pro-tRNA(Pro) + 17 Ser-tRNA(Ser) + 25 Thr-tRNA(Thr) + 9 Tyr-tRNA(Tyr) + 21 Val-tRNA(Val) → 1754 H+ + 1754 phosphate + 877 ADP + 877 GDP + 28 tRNA(Ala) + 31 tRNA(Arg) + 15 tRNA(Asn) + 29 tRNA(Asp) + 2 tRNA(Cys) + 21 tRNA(Gln) + 45 tRNA(Glu) + 32 tRNA(Gly) + 9 tRNA(His) + 34 tRNA(Ile) + 38 tRNA(Leu) + 32 tRNA(Lys) + 12 tRNA(Met) + 16 tRNA(Phe) + 22 tRNA(Pro) + 17 tRNA(Ser) + 25 tRNA(Thr) + 9 tRNA(Tyr) + 21 tRNA(Val) + YOR259C_peptide in the cytoplasm. r_YOR259C_peptide_translation, no gene assigned.
- 1358 H2O + 679 ATP + 679 GTP + 16 Ala-tRNA(Ala) + 11 Arg-tRNA(Arg) + 26 Asn-tRNA(Asn) + 27 Asp-tRNA(Asp) + 3 Cys-tRNA(Cys) + 16 Gln-tRNA(Gln) + 28 Glu-tRNA(Glu) + 14 Gly-tRNA(Gly) + 8 His-tRNA(His) + 26 Ile-tRNA(Ile) + 39 Leu-tRNA(Leu) + 34 Lys-tRNA(Lys) + 5 Met-tRNA(Met) + 7 Phe-tRNA(Phe) + 10 Pro-tRNA(Pro) + 20 Ser-tRNA(Ser) + 17 Thr-tRNA(Thr) + 2 Trp-tRNA(Trp) + 7 Tyr-tRNA(Tyr) + 23 Val-tRNA(Val) → 1358 H+ + 1358 phosphate + 679 ADP + 679 GDP + 16 tRNA(Ala) + 11 tRNA(Arg) + 26 tRNA(Asn) + 27 tRNA(Asp) + 3 tRNA(Cys) + 16 tRNA(Gln) + 28 tRNA(Glu) + 14 tRNA(Gly) + 8 tRNA(His) + 26 tRNA(Ile) + 39 tRNA(Leu) + 34 tRNA(Lys) + 5 tRNA(Met) + 7 tRNA(Phe) + 10 tRNA(Pro) + 20 tRNA(Ser) + 17 tRNA(Thr) + 2 tRNA(Trp) + 7 tRNA(Tyr) + 23 tRNA(Val) + YOR261C_peptide in the cytoplasm. r_YOR261C_peptide_translation, no gene assigned.
- 3042 H2O + 1521 ATP + 1521 GTP + 43 Ala-tRNA(Ala) + 31 Arg-tRNA(Arg) + 67 Asn-tRNA(Asn) + 56 Asp-tRNA(Asp) + 19 Cys-tRNA(Cys) + 45 Gln-tRNA(Gln) + 36 Glu-tRNA(Glu) + 28 Gly-tRNA(Gly) + 47 His-tRNA(His) + 36 Ile-tRNA(Ile) + 42 Leu-tRNA(Leu) + 56 Lys-tRNA(Lys) + 16 Met-tRNA(Met) + 20 Phe-tRNA(Phe) + 40 Pro-tRNA(Pro) + 72 Ser-tRNA(Ser) + 45 Thr-tRNA(Thr) + 3 Trp-tRNA(Trp) + 21 Tyr-tRNA(Tyr) + 37 Val-tRNA(Val) → 3042 H+ + 3042 phosphate + 1521 ADP + 1521 GDP + 43 tRNA(Ala) + 31 tRNA(Arg) + 67 tRNA(Asn) + 56 tRNA(Asp) + 19 tRNA(Cys) + 45 tRNA(Gln) + 36 tRNA(Glu) + 28 tRNA(Gly) + 47 tRNA(His) + 36 tRNA(Ile) + 42 tRNA(Leu) + 56 tRNA(Lys) + 16 tRNA(Met) + 20 tRNA(Phe) + 40 tRNA(Pro) + 72 tRNA(Ser) + 45 tRNA(Thr) + 3 tRNA(Trp) + 21 tRNA(Tyr) + 37 tRNA(Val) + YOR267C_peptide in the cytoplasm. r_YOR267C_peptide_translation, no gene assigned.
- 1846 H2O + 923 ATP + 923 GTP + 21 Ala-tRNA(Ala) + 23 Arg-tRNA(Arg) + 23 Asn-tRNA(Asn) + 37 Asp-tRNA(Asp) + 4 Cys-tRNA(Cys) + 17 Gln-tRNA(Gln) + 22 Glu-tRNA(Glu) + 26 Gly-tRNA(Gly) + 12 His-tRNA(His) + 32 Ile-tRNA(Ile) + 41 Leu-tRNA(Leu) + 33 Lys-tRNA(Lys) + 6 Met-tRNA(Met) + 10 Phe-tRNA(Phe) + 15 Pro-tRNA(Pro) + 51 Ser-tRNA(Ser) + 34 Thr-tRNA(Thr) + 7 Trp-tRNA(Trp) + 14 Tyr-tRNA(Tyr) + 33 Val-tRNA(Val) → 1846 H+ + 1846 phosphate + 923 ADP + 923 GDP + 21 tRNA(Ala) + 23 tRNA(Arg) + 23 tRNA(Asn) + 37 tRNA(Asp) + 4 tRNA(Cys) + 17 tRNA(Gln) + 22 tRNA(Glu) + 26 tRNA(Gly) + 12 tRNA(His) + 32 tRNA(Ile) + 41 tRNA(Leu) + 33 tRNA(Lys) + 6 tRNA(Met) + 10 tRNA(Phe) + 15 tRNA(Pro) + 51 tRNA(Ser) + 34 tRNA(Thr) + 7 tRNA(Trp) + 14 tRNA(Tyr) + 33 tRNA(Val) + YOR272W_peptide in the cytoplasm. r_YOR272W_peptide_translation, no gene assigned.
- 1206 H2O + 603 ATP + 603 GTP + 6 Ala-tRNA(Ala) + 24 Arg-tRNA(Arg) + 14 Asn-tRNA(Asn) + 27 Asp-tRNA(Asp) + 14 Gln-tRNA(Gln) + 40 Glu-tRNA(Glu) + 8 Gly-tRNA(Gly) + 7 His-tRNA(His) + 12 Ile-tRNA(Ile) + 21 Leu-tRNA(Leu) + 46 Lys-tRNA(Lys) + 9 Met-tRNA(Met) + 13 Phe-tRNA(Phe) + 8 Pro-tRNA(Pro) + 24 Ser-tRNA(Ser) + 9 Thr-tRNA(Thr) + Trp-tRNA(Trp) + 8 Tyr-tRNA(Tyr) + 10 Val-tRNA(Val) → 1206 H+ + 1206 phosphate + 603 ADP + 603 GDP + 6 tRNA(Ala) + 24 tRNA(Arg) + 14 tRNA(Asn) + 27 tRNA(Asp) + 14 tRNA(Gln) + 40 tRNA(Glu) + 8 tRNA(Gly) + 7 tRNA(His) + 12 tRNA(Ile) + 21 tRNA(Leu) + 46 tRNA(Lys) + 9 tRNA(Met) + 13 tRNA(Phe) + 8 tRNA(Pro) + 24 tRNA(Ser) + 9 tRNA(Thr) + tRNA(Trp) + 8 tRNA(Tyr) + 10 tRNA(Val) + YOR287C_peptide in the cytoplasm. r_YOR287C_peptide_translation, no gene assigned.
- 426 H2O + 213 ATP + 213 GTP + 3 Ala-tRNA(Ala) + 6 Arg-tRNA(Arg) + 5 Asn-tRNA(Asn) + 3 Asp-tRNA(Asp) + 9 Gln-tRNA(Gln) + 10 Glu-tRNA(Glu) + 4 Gly-tRNA(Gly) + 3 His-tRNA(His) + 5 Ile-tRNA(Ile) + 9 Leu-tRNA(Leu) + 9 Lys-tRNA(Lys) + 3 Met-tRNA(Met) + 3 Phe-tRNA(Phe) + 5 Pro-tRNA(Pro) + 3 Ser-tRNA(Ser) + 7 Thr-tRNA(Thr) + Trp-tRNA(Trp) + 11 Tyr-tRNA(Tyr) + 7 Val-tRNA(Val) → 426 H+ + 426 phosphate + 213 ADP + 213 GDP + 3 tRNA(Ala) + 6 tRNA(Arg) + 5 tRNA(Asn) + 3 tRNA(Asp) + 9 tRNA(Gln) + 10 tRNA(Glu) + 4 tRNA(Gly) + 3 tRNA(His) + 5 tRNA(Ile) + 9 tRNA(Leu) + 9 tRNA(Lys) + 3 tRNA(Met) + 3 tRNA(Phe) + 5 tRNA(Pro) + 3 tRNA(Ser) + 7 tRNA(Thr) + tRNA(Trp) + 11 tRNA(Tyr) + 7 tRNA(Val) + YOR293W_peptide in the cytoplasm. r_YOR293W_peptide_translation, no gene assigned.
- 818 H2O + 409 ATP + 409 GTP + 13 Ala-tRNA(Ala) + 11 Arg-tRNA(Arg) + 13 Asn-tRNA(Asn) + 16 Asp-tRNA(Asp) + 7 Gln-tRNA(Gln) + 14 Glu-tRNA(Glu) + 11 Gly-tRNA(Gly) + 6 Ile-tRNA(Ile) + 22 Leu-tRNA(Leu) + 27 Lys-tRNA(Lys) + 7 Met-tRNA(Met) + 2 Phe-tRNA(Phe) + 12 Pro-tRNA(Pro) + 10 Ser-tRNA(Ser) + 12 Thr-tRNA(Thr) + 4 Trp-tRNA(Trp) + 4 Tyr-tRNA(Tyr) + 13 Val-tRNA(Val) → 818 H+ + 818 phosphate + 409 ADP + 409 GDP + 13 tRNA(Ala) + 11 tRNA(Arg) + 13 tRNA(Asn) + 16 tRNA(Asp) + 7 tRNA(Gln) + 14 tRNA(Glu) + 11 tRNA(Gly) + 6 tRNA(Ile) + 22 tRNA(Leu) + 27 tRNA(Lys) + 7 tRNA(Met) + 2 tRNA(Phe) + 12 tRNA(Pro) + 10 tRNA(Ser) + 12 tRNA(Thr) + 4 tRNA(Trp) + 4 tRNA(Tyr) + 13 tRNA(Val) + YOR294W_peptide in the cytoplasm. r_YOR294W_peptide_translation, no gene assigned.
- 2050 H2O + 1025 ATP + 1025 GTP + 58 Ala-tRNA(Ala) + 21 Arg-tRNA(Arg) + 16 Asn-tRNA(Asn) + 37 Asp-tRNA(Asp) + Cys-tRNA(Cys) + 10 Gln-tRNA(Gln) + 52 Glu-tRNA(Glu) + 20 Gly-tRNA(Gly) + 6 His-tRNA(His) + 30 Ile-tRNA(Ile) + 53 Leu-tRNA(Leu) + 77 Lys-tRNA(Lys) + 10 Met-tRNA(Met) + 8 Phe-tRNA(Phe) + 8 Pro-tRNA(Pro) + 44 Ser-tRNA(Ser) + 22 Thr-tRNA(Thr) + 2 Trp-tRNA(Trp) + 14 Tyr-tRNA(Tyr) + 23 Val-tRNA(Val) → 2050 H+ + 2050 phosphate + 1025 ADP + 1025 GDP + 58 tRNA(Ala) + 21 tRNA(Arg) + 16 tRNA(Asn) + 37 tRNA(Asp) + tRNA(Cys) + 10 tRNA(Gln) + 52 tRNA(Glu) + 20 tRNA(Gly) + 6 tRNA(His) + 30 tRNA(Ile) + 53 tRNA(Leu) + 77 tRNA(Lys) + 10 tRNA(Met) + 8 tRNA(Phe) + 8 tRNA(Pro) + 44 tRNA(Ser) + 22 tRNA(Thr) + 2 tRNA(Trp) + 14 tRNA(Tyr) + 23 tRNA(Val) + YOR310C_peptide in the cytoplasm. r_YOR310C_peptide_translation, no gene assigned.
- 694 H2O + 347 ATP + 347 GTP + 12 Ala-tRNA(Ala) + 16 Arg-tRNA(Arg) + 5 Asn-tRNA(Asn) + 5 Asp-tRNA(Asp) + 7 Gln-tRNA(Gln) + 10 Glu-tRNA(Glu) + 4 Gly-tRNA(Gly) + 7 His-tRNA(His) + 10 Ile-tRNA(Ile) + 9 Leu-tRNA(Leu) + 19 Lys-tRNA(Lys) + 5 Met-tRNA(Met) + 10 Phe-tRNA(Phe) + 7 Pro-tRNA(Pro) + 12 Ser-tRNA(Ser) + 9 Thr-tRNA(Thr) + 2 Trp-tRNA(Trp) + 9 Tyr-tRNA(Tyr) + 15 Val-tRNA(Val) → 694 H+ + 694 phosphate + 347 ADP + 347 GDP + 12 tRNA(Ala) + 16 tRNA(Arg) + 5 tRNA(Asn) + 5 tRNA(Asp) + 7 tRNA(Gln) + 10 tRNA(Glu) + 4 tRNA(Gly) + 7 tRNA(His) + 10 tRNA(Ile) + 9 tRNA(Leu) + 19 tRNA(Lys) + 5 tRNA(Met) + 10 tRNA(Phe) + 7 tRNA(Pro) + 12 tRNA(Ser) + 9 tRNA(Thr) + 2 tRNA(Trp) + 9 tRNA(Tyr) + 15 tRNA(Val) + YOR312C_peptide in the cytoplasm. r_YOR312C_peptide_translation, no gene assigned.
- 1158 H2O + 579 ATP + 579 GTP + 24 Ala-tRNA(Ala) + 9 Arg-tRNA(Arg) + 15 Asn-tRNA(Asn) + 23 Asp-tRNA(Asp) + 3 Cys-tRNA(Cys) + 10 Gln-tRNA(Gln) + 22 Glu-tRNA(Glu) + 25 Gly-tRNA(Gly) + 9 His-tRNA(His) + 16 Ile-tRNA(Ile) + 21 Leu-tRNA(Leu) + 21 Lys-tRNA(Lys) + 4 Met-tRNA(Met) + 10 Phe-tRNA(Phe) + 10 Pro-tRNA(Pro) + 20 Ser-tRNA(Ser) + 13 Thr-tRNA(Thr) + 2 Trp-tRNA(Trp) + 10 Tyr-tRNA(Tyr) + 22 Val-tRNA(Val) → 1158 H+ + 1158 phosphate + 579 ADP + 579 GDP + 24 tRNA(Ala) + 9 tRNA(Arg) + 15 tRNA(Asn) + 23 tRNA(Asp) + 3 tRNA(Cys) + 10 tRNA(Gln) + 22 tRNA(Glu) + 25 tRNA(Gly) + 9 tRNA(His) + 16 tRNA(Ile) + 21 tRNA(Leu) + 21 tRNA(Lys) + 4 tRNA(Met) + 10 tRNA(Phe) + 10 tRNA(Pro) + 20 tRNA(Ser) + 13 tRNA(Thr) + 2 tRNA(Trp) + 10 tRNA(Tyr) + 22 tRNA(Val) + YOR362C_peptide in the cytoplasm. r_YOR362C_peptide_translation, no gene assigned.
- 578 H2O + 289 ATP + 289 GTP + 14 Ala-tRNA(Ala) + 6 Arg-tRNA(Arg) + 5 Asn-tRNA(Asn) + 7 Asp-tRNA(Asp) + 5 Gln-tRNA(Gln) + 18 Glu-tRNA(Glu) + 10 Gly-tRNA(Gly) + 2 His-tRNA(His) + 6 Ile-tRNA(Ile) + 15 Leu-tRNA(Leu) + 9 Lys-tRNA(Lys) + 4 Met-tRNA(Met) + Phe-tRNA(Phe) + 2 Pro-tRNA(Pro) + 7 Ser-tRNA(Ser) + 8 Thr-tRNA(Thr) + 2 Trp-tRNA(Trp) + 23 Val-tRNA(Val) → 578 H+ + 578 phosphate + 289 ADP + 289 GDP + 14 tRNA(Ala) + 6 tRNA(Arg) + 5 tRNA(Asn) + 7 tRNA(Asp) + 5 tRNA(Gln) + 18 tRNA(Glu) + 10 tRNA(Gly) + 2 tRNA(His) + 6 tRNA(Ile) + 15 tRNA(Leu) + 9 tRNA(Lys) + 4 tRNA(Met) + tRNA(Phe) + 2 tRNA(Pro) + 7 tRNA(Ser) + 8 tRNA(Thr) + 2 tRNA(Trp) + 23 tRNA(Val) + YOR369C_peptide in the cytoplasm. r_YOR369C_peptide_translation, no gene assigned.
- 4918 H2O + 2459 ATP + 2459 GTP + 87 Ala-tRNA(Ala) + 55 Arg-tRNA(Arg) + 67 Asn-tRNA(Asn) + 70 Asp-tRNA(Asp) + 15 Cys-tRNA(Cys) + 43 Gln-tRNA(Gln) + 84 Glu-tRNA(Glu) + 47 Gly-tRNA(Gly) + 19 His-tRNA(His) + 88 Ile-tRNA(Ile) + 134 Leu-tRNA(Leu) + 95 Lys-tRNA(Lys) + 25 Met-tRNA(Met) + 52 Phe-tRNA(Phe) + 46 Pro-tRNA(Pro) + 117 Ser-tRNA(Ser) + 69 Thr-tRNA(Thr) + 7 Trp-tRNA(Trp) + 31 Tyr-tRNA(Tyr) + 78 Val-tRNA(Val) → 4918 H+ + 4918 phosphate + 2459 ADP + 2459 GDP + 87 tRNA(Ala) + 55 tRNA(Arg) + 67 tRNA(Asn) + 70 tRNA(Asp) + 15 tRNA(Cys) + 43 tRNA(Gln) + 84 tRNA(Glu) + 47 tRNA(Gly) + 19 tRNA(His) + 88 tRNA(Ile) + 134 tRNA(Leu) + 95 tRNA(Lys) + 25 tRNA(Met) + 52 tRNA(Phe) + 46 tRNA(Pro) + 117 tRNA(Ser) + 69 tRNA(Thr) + 7 tRNA(Trp) + 31 tRNA(Tyr) + 78 tRNA(Val) + YPL012W_peptide in the cytoplasm. r_YPL012W_peptide_translation, no gene assigned.
- 2746 H2O + 1373 ATP + 1373 GTP + 50 Ala-tRNA(Ala) + 50 Arg-tRNA(Arg) + 39 Asn-tRNA(Asn) + 57 Asp-tRNA(Asp) + 6 Cys-tRNA(Cys) + 16 Gln-tRNA(Gln) + 65 Glu-tRNA(Glu) + 38 Gly-tRNA(Gly) + 9 His-tRNA(His) + 28 Ile-tRNA(Ile) + 41 Leu-tRNA(Leu) + 88 Lys-tRNA(Lys) + 17 Met-tRNA(Met) + 24 Phe-tRNA(Phe) + 24 Pro-tRNA(Pro) + 38 Ser-tRNA(Ser) + 33 Thr-tRNA(Thr) + 3 Trp-tRNA(Trp) + 12 Tyr-tRNA(Tyr) + 48 Val-tRNA(Val) → 2746 H+ + 2746 phosphate + 1373 ADP + 1373 GDP + 50 tRNA(Ala) + 50 tRNA(Arg) + 39 tRNA(Asn) + 57 tRNA(Asp) + 6 tRNA(Cys) + 16 tRNA(Gln) + 65 tRNA(Glu) + 38 tRNA(Gly) + 9 tRNA(His) + 28 tRNA(Ile) + 41 tRNA(Leu) + 88 tRNA(Lys) + 17 tRNA(Met) + 24 tRNA(Phe) + 24 tRNA(Pro) + 38 tRNA(Ser) + 33 tRNA(Thr) + 3 tRNA(Trp) + 12 tRNA(Tyr) + 48 tRNA(Val) + YPL043W_peptide in the cytoplasm. r_YPL043W_peptide_translation, no gene assigned.
- 646 H2O + 323 ATP + 323 GTP + 11 Ala-tRNA(Ala) + 14 Arg-tRNA(Arg) + 7 Asn-tRNA(Asn) + 3 Asp-tRNA(Asp) + Cys-tRNA(Cys) + 9 Gln-tRNA(Gln) + 8 Glu-tRNA(Glu) + 12 Gly-tRNA(Gly) + 6 His-tRNA(His) + 9 Ile-tRNA(Ile) + 7 Leu-tRNA(Leu) + 17 Lys-tRNA(Lys) + 6 Met-tRNA(Met) + 5 Phe-tRNA(Phe) + 6 Pro-tRNA(Pro) + 9 Ser-tRNA(Ser) + 7 Thr-tRNA(Thr) + 8 Tyr-tRNA(Tyr) + 16 Val-tRNA(Val) → 646 H+ + 646 phosphate + 323 ADP + 323 GDP + 11 tRNA(Ala) + 14 tRNA(Arg) + 7 tRNA(Asn) + 3 tRNA(Asp) + tRNA(Cys) + 9 tRNA(Gln) + 8 tRNA(Glu) + 12 tRNA(Gly) + 6 tRNA(His) + 9 tRNA(Ile) + 7 tRNA(Leu) + 17 tRNA(Lys) + 6 tRNA(Met) + 5 tRNA(Phe) + 6 tRNA(Pro) + 9 tRNA(Ser) + 7 tRNA(Thr) + 8 tRNA(Tyr) + 16 tRNA(Val) + YPL079W_peptide in the cytoplasm. r_YPL079W_peptide_translation, no gene assigned.
- 794 H2O + 397 ATP + 397 GTP + 21 Ala-tRNA(Ala) + 23 Arg-tRNA(Arg) + 4 Asn-tRNA(Asn) + 12 Asp-tRNA(Asp) + 5 Gln-tRNA(Gln) + 16 Glu-tRNA(Glu) + 10 Gly-tRNA(Gly) + 4 His-tRNA(His) + 9 Ile-tRNA(Ile) + 20 Leu-tRNA(Leu) + 18 Lys-tRNA(Lys) + 3 Met-tRNA(Met) + 7 Phe-tRNA(Phe) + 9 Pro-tRNA(Pro) + 12 Ser-tRNA(Ser) + 7 Thr-tRNA(Thr) + 6 Tyr-tRNA(Tyr) + 12 Val-tRNA(Val) → 794 H+ + 794 phosphate + 397 ADP + 397 GDP + 21 tRNA(Ala) + 23 tRNA(Arg) + 4 tRNA(Asn) + 12 tRNA(Asp) + 5 tRNA(Gln) + 16 tRNA(Glu) + 10 tRNA(Gly) + 4 tRNA(His) + 9 tRNA(Ile) + 20 tRNA(Leu) + 18 tRNA(Lys) + 3 tRNA(Met) + 7 tRNA(Phe) + 9 tRNA(Pro) + 12 tRNA(Ser) + 7 tRNA(Thr) + 6 tRNA(Tyr) + 12 tRNA(Val) + YPL081W_peptide in the cytoplasm. r_YPL081W_peptide_translation, no gene assigned.
- 950 H2O + 475 ATP + 475 GTP + 18 Ala-tRNA(Ala) + 28 Arg-tRNA(Arg) + 7 Asn-tRNA(Asn) + 12 Asp-tRNA(Asp) + Cys-tRNA(Cys) + 12 Gln-tRNA(Gln) + 17 Glu-tRNA(Glu) + 17 Gly-tRNA(Gly) + 2 His-tRNA(His) + 12 Ile-tRNA(Ile) + 20 Leu-tRNA(Leu) + 28 Lys-tRNA(Lys) + 3 Met-tRNA(Met) + 9 Phe-tRNA(Phe) + 9 Pro-tRNA(Pro) + 9 Ser-tRNA(Ser) + 10 Thr-tRNA(Thr) + 5 Tyr-tRNA(Tyr) + 18 Val-tRNA(Val) → 950 H+ + 950 phosphate + 475 ADP + 475 GDP + 18 tRNA(Ala) + 28 tRNA(Arg) + 7 tRNA(Asn) + 12 tRNA(Asp) + tRNA(Cys) + 12 tRNA(Gln) + 17 tRNA(Glu) + 17 tRNA(Gly) + 2 tRNA(His) + 12 tRNA(Ile) + 20 tRNA(Leu) + 28 tRNA(Lys) + 3 tRNA(Met) + 9 tRNA(Phe) + 9 tRNA(Pro) + 9 tRNA(Ser) + 10 tRNA(Thr) + 5 tRNA(Tyr) + 18 tRNA(Val) + YPL090C_peptide in the cytoplasm. r_YPL090C_peptide_translation, no gene assigned.
- 2594 H2O + 1297 ATP + 1297 GTP + 44 Ala-tRNA(Ala) + 50 Arg-tRNA(Arg) + 34 Asn-tRNA(Asn) + 47 Asp-tRNA(Asp) + 7 Cys-tRNA(Cys) + 25 Gln-tRNA(Gln) + 51 Glu-tRNA(Glu) + 30 Gly-tRNA(Gly) + 13 His-tRNA(His) + 38 Ile-tRNA(Ile) + 57 Leu-tRNA(Leu) + 58 Lys-tRNA(Lys) + 20 Met-tRNA(Met) + 25 Phe-tRNA(Phe) + 24 Pro-tRNA(Pro) + 37 Ser-tRNA(Ser) + 26 Thr-tRNA(Thr) + 3 Trp-tRNA(Trp) + 19 Tyr-tRNA(Tyr) + 40 Val-tRNA(Val) → 2594 H+ + 2594 phosphate + 1297 ADP + 1297 GDP + 44 tRNA(Ala) + 50 tRNA(Arg) + 34 tRNA(Asn) + 47 tRNA(Asp) + 7 tRNA(Cys) + 25 tRNA(Gln) + 51 tRNA(Glu) + 30 tRNA(Gly) + 13 tRNA(His) + 38 tRNA(Ile) + 57 tRNA(Leu) + 58 tRNA(Lys) + 20 tRNA(Met) + 25 tRNA(Phe) + 24 tRNA(Pro) + 37 tRNA(Ser) + 26 tRNA(Thr) + 3 tRNA(Trp) + 19 tRNA(Tyr) + 40 tRNA(Val) + YPL093W_peptide in the cytoplasm. r_YPL093W_peptide_translation, no gene assigned.
- 3590 H2O + 1795 ATP + 1795 GTP + 27 Ala-tRNA(Ala) + 21 Arg-tRNA(Arg) + 85 Asn-tRNA(Asn) + 58 Asp-tRNA(Asp) + 6 Cys-tRNA(Cys) + 45 Gln-tRNA(Gln) + 38 Glu-tRNA(Glu) + 43 Gly-tRNA(Gly) + 24 His-tRNA(His) + 70 Ile-tRNA(Ile) + 95 Leu-tRNA(Leu) + 60 Lys-tRNA(Lys) + 15 Met-tRNA(Met) + 45 Phe-tRNA(Phe) + 23 Pro-tRNA(Pro) + 94 Ser-tRNA(Ser) + 59 Thr-tRNA(Thr) + 12 Trp-tRNA(Trp) + 24 Tyr-tRNA(Tyr) + 53 Val-tRNA(Val) → 3590 H+ + 3590 phosphate + 1795 ADP + 1795 GDP + 27 tRNA(Ala) + 21 tRNA(Arg) + 85 tRNA(Asn) + 58 tRNA(Asp) + 6 tRNA(Cys) + 45 tRNA(Gln) + 38 tRNA(Glu) + 43 tRNA(Gly) + 24 tRNA(His) + 70 tRNA(Ile) + 95 tRNA(Leu) + 60 tRNA(Lys) + 15 tRNA(Met) + 45 tRNA(Phe) + 23 tRNA(Pro) + 94 tRNA(Ser) + 59 tRNA(Thr) + 12 tRNA(Trp) + 24 tRNA(Tyr) + 53 tRNA(Val) + YPL126W_peptide in the cytoplasm. r_YPL126W_peptide_translation, no gene assigned.
- 1194 H2O + 597 ATP + 597 GTP + 32 Ala-tRNA(Ala) + 22 Arg-tRNA(Arg) + 4 Asn-tRNA(Asn) + 19 Asp-tRNA(Asp) + Cys-tRNA(Cys) + 12 Gln-tRNA(Gln) + 27 Glu-tRNA(Glu) + 20 Gly-tRNA(Gly) + 6 His-tRNA(His) + 14 Ile-tRNA(Ile) + 23 Leu-tRNA(Leu) + 22 Lys-tRNA(Lys) + 3 Met-tRNA(Met) + 14 Phe-tRNA(Phe) + 10 Pro-tRNA(Pro) + 16 Ser-tRNA(Ser) + 21 Thr-tRNA(Thr) + 2 Trp-tRNA(Trp) + 17 Tyr-tRNA(Tyr) + 13 Val-tRNA(Val) → 1194 H+ + 1194 phosphate + 597 ADP + 597 GDP + 32 tRNA(Ala) + 22 tRNA(Arg) + 4 tRNA(Asn) + 19 tRNA(Asp) + tRNA(Cys) + 12 tRNA(Gln) + 27 tRNA(Glu) + 20 tRNA(Gly) + 6 tRNA(His) + 14 tRNA(Ile) + 23 tRNA(Leu) + 22 tRNA(Lys) + 3 tRNA(Met) + 14 tRNA(Phe) + 10 tRNA(Pro) + 16 tRNA(Ser) + 21 tRNA(Thr) + 2 tRNA(Trp) + 17 tRNA(Tyr) + 13 tRNA(Val) + YPL131W_peptide in the cytoplasm. r_YPL131W_peptide_translation, no gene assigned.
- 434 H2O + 217 ATP + 217 GTP + 8 Ala-tRNA(Ala) + 11 Arg-tRNA(Arg) + 7 Asn-tRNA(Asn) + Asp-tRNA(Asp) + 3 Gln-tRNA(Gln) + 3 Glu-tRNA(Glu) + 8 Gly-tRNA(Gly) + 3 His-tRNA(His) + 6 Ile-tRNA(Ile) + 6 Leu-tRNA(Leu) + 9 Lys-tRNA(Lys) + 3 Met-tRNA(Met) + 4 Phe-tRNA(Phe) + 4 Pro-tRNA(Pro) + 9 Ser-tRNA(Ser) + 5 Thr-tRNA(Thr) + Trp-tRNA(Trp) + 6 Tyr-tRNA(Tyr) + 11 Val-tRNA(Val) → 434 H+ + 434 phosphate + 217 ADP + 217 GDP + 8 tRNA(Ala) + 11 tRNA(Arg) + 7 tRNA(Asn) + tRNA(Asp) + 3 tRNA(Gln) + 3 tRNA(Glu) + 8 tRNA(Gly) + 3 tRNA(His) + 6 tRNA(Ile) + 6 tRNA(Leu) + 9 tRNA(Lys) + 3 tRNA(Met) + 4 tRNA(Phe) + 4 tRNA(Pro) + 9 tRNA(Ser) + 5 tRNA(Thr) + tRNA(Trp) + 6 tRNA(Tyr) + 11 tRNA(Val) + YPL143W_peptide in the cytoplasm. r_YPL143W_peptide_translation, no gene assigned.
- 1826 H2O + 913 ATP + 913 GTP + 18 Ala-tRNA(Ala) + 20 Arg-tRNA(Arg) + 27 Asn-tRNA(Asn) + 24 Asp-tRNA(Asp) + Cys-tRNA(Cys) + 15 Gln-tRNA(Gln) + 58 Glu-tRNA(Glu) + 17 Gly-tRNA(Gly) + 12 His-tRNA(His) + 27 Ile-tRNA(Ile) + 37 Leu-tRNA(Leu) + 80 Lys-tRNA(Lys) + 5 Met-tRNA(Met) + 4 Phe-tRNA(Phe) + 12 Pro-tRNA(Pro) + 40 Ser-tRNA(Ser) + 22 Thr-tRNA(Thr) + 5 Trp-tRNA(Trp) + 9 Tyr-tRNA(Tyr) + 23 Val-tRNA(Val) → 1826 H+ + 1826 phosphate + 913 ADP + 913 GDP + 18 tRNA(Ala) + 20 tRNA(Arg) + 27 tRNA(Asn) + 24 tRNA(Asp) + tRNA(Cys) + 15 tRNA(Gln) + 58 tRNA(Glu) + 17 tRNA(Gly) + 12 tRNA(His) + 27 tRNA(Ile) + 37 tRNA(Leu) + 80 tRNA(Lys) + 5 tRNA(Met) + 4 tRNA(Phe) + 12 tRNA(Pro) + 40 tRNA(Ser) + 22 tRNA(Thr) + 5 tRNA(Trp) + 9 tRNA(Tyr) + 23 tRNA(Val) + YPL146C_peptide in the cytoplasm. r_YPL146C_peptide_translation, no gene assigned.
- 2402 H2O + 1201 ATP + 1201 GTP + 35 Ala-tRNA(Ala) + 22 Arg-tRNA(Arg) + 53 Asn-tRNA(Asn) + 21 Asp-tRNA(Asp) + Cys-tRNA(Cys) + 42 Gln-tRNA(Gln) + 28 Glu-tRNA(Glu) + 26 Gly-tRNA(Gly) + 8 His-tRNA(His) + 34 Ile-tRNA(Ile) + 58 Leu-tRNA(Leu) + 36 Lys-tRNA(Lys) + 22 Met-tRNA(Met) + 28 Phe-tRNA(Phe) + 33 Pro-tRNA(Pro) + 59 Ser-tRNA(Ser) + 35 Thr-tRNA(Thr) + 7 Trp-tRNA(Trp) + 16 Tyr-tRNA(Tyr) + 36 Val-tRNA(Val) → 2402 H+ + 2402 phosphate + 1201 ADP + 1201 GDP + 35 tRNA(Ala) + 22 tRNA(Arg) + 53 tRNA(Asn) + 21 tRNA(Asp) + tRNA(Cys) + 42 tRNA(Gln) + 28 tRNA(Glu) + 26 tRNA(Gly) + 8 tRNA(His) + 34 tRNA(Ile) + 58 tRNA(Leu) + 36 tRNA(Lys) + 22 tRNA(Met) + 28 tRNA(Phe) + 33 tRNA(Pro) + 59 tRNA(Ser) + 35 tRNA(Thr) + 7 tRNA(Trp) + 16 tRNA(Tyr) + 36 tRNA(Val) + YPL169C_peptide in the cytoplasm. r_YPL169C_peptide_translation, no gene assigned.
- 982 H2O + 491 ATP + 491 GTP + 23 Ala-tRNA(Ala) + 15 Arg-tRNA(Arg) + 14 Asn-tRNA(Asn) + 4 Asp-tRNA(Asp) + 12 Gln-tRNA(Gln) + 16 Glu-tRNA(Glu) + 15 Gly-tRNA(Gly) + 4 His-tRNA(His) + 22 Ile-tRNA(Ile) + 20 Leu-tRNA(Leu) + 29 Lys-tRNA(Lys) + 3 Met-tRNA(Met) + 10 Phe-tRNA(Phe) + 11 Pro-tRNA(Pro) + 11 Ser-tRNA(Ser) + 11 Thr-tRNA(Thr) + 2 Trp-tRNA(Trp) + 10 Tyr-tRNA(Tyr) + 13 Val-tRNA(Val) → 982 H+ + 982 phosphate + 491 ADP + 491 GDP + 23 tRNA(Ala) + 15 tRNA(Arg) + 14 tRNA(Asn) + 4 tRNA(Asp) + 12 tRNA(Gln) + 16 tRNA(Glu) + 15 tRNA(Gly) + 4 tRNA(His) + 22 tRNA(Ile) + 20 tRNA(Leu) + 29 tRNA(Lys) + 3 tRNA(Met) + 10 tRNA(Phe) + 11 tRNA(Pro) + 11 tRNA(Ser) + 11 tRNA(Thr) + 2 tRNA(Trp) + 10 tRNA(Tyr) + 13 tRNA(Val) + YPL198W_peptide in the cytoplasm. r_YPL198W_peptide_translation, no gene assigned.
- 730 H2O + 365 ATP + 365 GTP + 12 Ala-tRNA(Ala) + 9 Arg-tRNA(Arg) + 7 Asn-tRNA(Asn) + 9 Asp-tRNA(Asp) + Cys-tRNA(Cys) + 4 Gln-tRNA(Gln) + 10 Glu-tRNA(Glu) + 13 Gly-tRNA(Gly) + 7 His-tRNA(His) + 10 Ile-tRNA(Ile) + 17 Leu-tRNA(Leu) + 15 Lys-tRNA(Lys) + 7 Met-tRNA(Met) + 10 Phe-tRNA(Phe) + 8 Pro-tRNA(Pro) + 9 Ser-tRNA(Ser) + 11 Thr-tRNA(Thr) + Trp-tRNA(Trp) + 6 Tyr-tRNA(Tyr) + 16 Val-tRNA(Val) → 730 H+ + 730 phosphate + 365 ADP + 365 GDP + 12 tRNA(Ala) + 9 tRNA(Arg) + 7 tRNA(Asn) + 9 tRNA(Asp) + tRNA(Cys) + 4 tRNA(Gln) + 10 tRNA(Glu) + 13 tRNA(Gly) + 7 tRNA(His) + 10 tRNA(Ile) + 17 tRNA(Leu) + 15 tRNA(Lys) + 7 tRNA(Met) + 10 tRNA(Phe) + 8 tRNA(Pro) + 9 tRNA(Ser) + 11 tRNA(Thr) + tRNA(Trp) + 6 tRNA(Tyr) + 16 tRNA(Val) + YPL211W_peptide in the cytoplasm. r_YPL211W_peptide_translation, no gene assigned.
- 4738 H2O + 2369 ATP + 2369 GTP + 69 Ala-tRNA(Ala) + 75 Arg-tRNA(Arg) + 51 Asn-tRNA(Asn) + 88 Asp-tRNA(Asp) + 6 Cys-tRNA(Cys) + 41 Gln-tRNA(Gln) + 118 Glu-tRNA(Glu) + 75 Gly-tRNA(Gly) + 23 His-tRNA(His) + 63 Ile-tRNA(Ile) + 82 Leu-tRNA(Leu) + 123 Lys-tRNA(Lys) + 34 Met-tRNA(Met) + 53 Phe-tRNA(Phe) + 54 Pro-tRNA(Pro) + 62 Ser-tRNA(Ser) + 66 Thr-tRNA(Thr) + 11 Trp-tRNA(Trp) + 29 Tyr-tRNA(Tyr) + 61 Val-tRNA(Val) → 4738 H+ + 4738 phosphate + 2369 ADP + 2369 GDP + 69 tRNA(Ala) + 75 tRNA(Arg) + 51 tRNA(Asn) + 88 tRNA(Asp) + 6 tRNA(Cys) + 41 tRNA(Gln) + 118 tRNA(Glu) + 75 tRNA(Gly) + 23 tRNA(His) + 63 tRNA(Ile) + 82 tRNA(Leu) + 123 tRNA(Lys) + 34 tRNA(Met) + 53 tRNA(Phe) + 54 tRNA(Pro) + 62 tRNA(Ser) + 66 tRNA(Thr) + 11 tRNA(Trp) + 29 tRNA(Tyr) + 61 tRNA(Val) + YPL217C_peptide in the cytoplasm. r_YPL217C_peptide_translation, no gene assigned.
- 874 H2O + 437 ATP + 437 GTP + 9 Ala-tRNA(Ala) + 9 Arg-tRNA(Arg) + 14 Asn-tRNA(Asn) + 12 Asp-tRNA(Asp) + 4 Cys-tRNA(Cys) + 8 Gln-tRNA(Gln) + 9 Glu-tRNA(Glu) + 10 Gly-tRNA(Gly) + 2 His-tRNA(His) + 8 Ile-tRNA(Ile) + 25 Leu-tRNA(Leu) + 28 Lys-tRNA(Lys) + 7 Met-tRNA(Met) + 10 Phe-tRNA(Phe) + 9 Pro-tRNA(Pro) + 19 Ser-tRNA(Ser) + 6 Thr-tRNA(Thr) + Trp-tRNA(Trp) + 5 Tyr-tRNA(Tyr) + 23 Val-tRNA(Val) → 874 H+ + 874 phosphate + 437 ADP + 437 GDP + 9 tRNA(Ala) + 9 tRNA(Arg) + 14 tRNA(Asn) + 12 tRNA(Asp) + 4 tRNA(Cys) + 8 tRNA(Gln) + 9 tRNA(Glu) + 10 tRNA(Gly) + 2 tRNA(His) + 8 tRNA(Ile) + 25 tRNA(Leu) + 28 tRNA(Lys) + 7 tRNA(Met) + 10 tRNA(Phe) + 9 tRNA(Pro) + 19 tRNA(Ser) + 6 tRNA(Thr) + tRNA(Trp) + 5 tRNA(Tyr) + 23 tRNA(Val) + YPL220W_peptide in the cytoplasm. r_YPL220W_peptide_translation, no gene assigned.
- 406 H2O + 203 ATP + 203 GTP + 12 Ala-tRNA(Ala) + 12 Arg-tRNA(Arg) + 5 Asn-tRNA(Asn) + Asp-tRNA(Asp) + Gln-tRNA(Gln) + 5 Glu-tRNA(Glu) + 7 Gly-tRNA(Gly) + His-tRNA(His) + 8 Ile-tRNA(Ile) + 6 Leu-tRNA(Leu) + 14 Lys-tRNA(Lys) + 4 Met-tRNA(Met) + 2 Phe-tRNA(Phe) + 3 Pro-tRNA(Pro) + 7 Ser-tRNA(Ser) + 5 Thr-tRNA(Thr) + 2 Tyr-tRNA(Tyr) + 6 Val-tRNA(Val) → 406 H+ + 406 phosphate + 203 ADP + 203 GDP + 12 tRNA(Ala) + 12 tRNA(Arg) + 5 tRNA(Asn) + tRNA(Asp) + tRNA(Gln) + 5 tRNA(Glu) + 7 tRNA(Gly) + tRNA(His) + 8 tRNA(Ile) + 6 tRNA(Leu) + 14 tRNA(Lys) + 4 tRNA(Met) + 2 tRNA(Phe) + 3 tRNA(Pro) + 7 tRNA(Ser) + 5 tRNA(Thr) + 2 tRNA(Tyr) + 6 tRNA(Val) + YPL249C_A_peptide in the cytoplasm. r_YPL249C_A_peptide_translation, no gene assigned.
- 986 H2O + 493 ATP + 493 GTP + 14 Ala-tRNA(Ala) + 13 Arg-tRNA(Arg) + 13 Asn-tRNA(Asn) + 12 Asp-tRNA(Asp) + 4 Cys-tRNA(Cys) + 13 Gln-tRNA(Gln) + 18 Glu-tRNA(Glu) + 20 Gly-tRNA(Gly) + 4 His-tRNA(His) + 16 Ile-tRNA(Ile) + 26 Leu-tRNA(Leu) + 2 Lys-tRNA(Lys) + 4 Met-tRNA(Met) + 6 Phe-tRNA(Phe) + 8 Pro-tRNA(Pro) + 22 Ser-tRNA(Ser) + 20 Thr-tRNA(Thr) + 6 Tyr-tRNA(Tyr) + 25 Val-tRNA(Val) → 986 H+ + 986 phosphate + 493 ADP + 493 GDP + 14 tRNA(Ala) + 13 tRNA(Arg) + 13 tRNA(Asn) + 12 tRNA(Asp) + 4 tRNA(Cys) + 13 tRNA(Gln) + 18 tRNA(Glu) + 20 tRNA(Gly) + 4 tRNA(His) + 16 tRNA(Ile) + 26 tRNA(Leu) + 2 tRNA(Lys) + 4 tRNA(Met) + 6 tRNA(Phe) + 8 tRNA(Pro) + 22 tRNA(Ser) + 20 tRNA(Thr) + 6 tRNA(Tyr) + 25 tRNA(Val) + YPR016C_peptide in the cytoplasm. r_YPR016C_peptide_translation, no gene assigned.
- 374 H2O + 187 ATP + 187 GTP + 11 Ala-tRNA(Ala) + 10 Arg-tRNA(Arg) + Asp-tRNA(Asp) + 5 Cys-tRNA(Cys) + 3 Gln-tRNA(Gln) + 3 Glu-tRNA(Glu) + 9 Gly-tRNA(Gly) + His-tRNA(His) + 4 Ile-tRNA(Ile) + 3 Leu-tRNA(Leu) + 11 Lys-tRNA(Lys) + 3 Met-tRNA(Met) + Phe-tRNA(Phe) + 6 Ser-tRNA(Ser) + 9 Thr-tRNA(Thr) + Trp-tRNA(Trp) + 4 Tyr-tRNA(Tyr) + 8 Val-tRNA(Val) → 374 H+ + 374 phosphate + 187 ADP + 187 GDP + 11 tRNA(Ala) + 10 tRNA(Arg) + tRNA(Asp) + 5 tRNA(Cys) + 3 tRNA(Gln) + 3 tRNA(Glu) + 9 tRNA(Gly) + tRNA(His) + 4 tRNA(Ile) + 3 tRNA(Leu) + 11 tRNA(Lys) + 3 tRNA(Met) + tRNA(Phe) + 6 tRNA(Ser) + 9 tRNA(Thr) + tRNA(Trp) + 4 tRNA(Tyr) + 8 tRNA(Val) + YPR043W_peptide in the cytoplasm. r_YPR043W_peptide_translation, no gene assigned.
- 702 H2O + 351 ATP + 351 GTP + 9 Ala-tRNA(Ala) + 16 Arg-tRNA(Arg) + 7 Asn-tRNA(Asn) + 11 Asp-tRNA(Asp) + Cys-tRNA(Cys) + 6 Gln-tRNA(Gln) + 10 Glu-tRNA(Glu) + 15 Gly-tRNA(Gly) + 3 His-tRNA(His) + 10 Ile-tRNA(Ile) + 11 Leu-tRNA(Leu) + 17 Lys-tRNA(Lys) + 5 Met-tRNA(Met) + 7 Phe-tRNA(Phe) + 5 Pro-tRNA(Pro) + 10 Ser-tRNA(Ser) + 11 Thr-tRNA(Thr) + Trp-tRNA(Trp) + 5 Tyr-tRNA(Tyr) + 15 Val-tRNA(Val) → 702 H+ + 702 phosphate + 351 ADP + 351 GDP + 9 tRNA(Ala) + 16 tRNA(Arg) + 7 tRNA(Asn) + 11 tRNA(Asp) + tRNA(Cys) + 6 tRNA(Gln) + 10 tRNA(Glu) + 15 tRNA(Gly) + 3 tRNA(His) + 10 tRNA(Ile) + 11 tRNA(Leu) + 17 tRNA(Lys) + 5 tRNA(Met) + 7 tRNA(Phe) + 5 tRNA(Pro) + 10 tRNA(Ser) + 11 tRNA(Thr) + tRNA(Trp) + 5 tRNA(Tyr) + 15 tRNA(Val) + YPR102C_peptide in the cytoplasm. r_YPR102C_peptide_translation, no gene assigned.
- 1154 H2O + 577 ATP + 577 GTP + 25 Ala-tRNA(Ala) + 13 Arg-tRNA(Arg) + 12 Asn-tRNA(Asn) + 17 Asp-tRNA(Asp) + 5 Cys-tRNA(Cys) + 13 Gln-tRNA(Gln) + 15 Glu-tRNA(Glu) + 27 Gly-tRNA(Gly) + 7 His-tRNA(His) + 16 Ile-tRNA(Ile) + 23 Leu-tRNA(Leu) + 14 Lys-tRNA(Lys) + 5 Met-tRNA(Met) + 12 Phe-tRNA(Phe) + 8 Pro-tRNA(Pro) + 22 Ser-tRNA(Ser) + 16 Thr-tRNA(Thr) + 6 Trp-tRNA(Trp) + 12 Tyr-tRNA(Tyr) + 20 Val-tRNA(Val) → 1154 H+ + 1154 phosphate + 577 ADP + 577 GDP + 25 tRNA(Ala) + 13 tRNA(Arg) + 12 tRNA(Asn) + 17 tRNA(Asp) + 5 tRNA(Cys) + 13 tRNA(Gln) + 15 tRNA(Glu) + 27 tRNA(Gly) + 7 tRNA(His) + 16 tRNA(Ile) + 23 tRNA(Leu) + 14 tRNA(Lys) + 5 tRNA(Met) + 12 tRNA(Phe) + 8 tRNA(Pro) + 22 tRNA(Ser) + 16 tRNA(Thr) + 6 tRNA(Trp) + 12 tRNA(Tyr) + 20 tRNA(Val) + YPR103W_peptide in the cytoplasm. r_YPR103W_peptide_translation, no gene assigned.
- 1722 H2O + 861 ATP + 861 GTP + 32 Ala-tRNA(Ala) + 16 Arg-tRNA(Arg) + 23 Asn-tRNA(Asn) + 24 Asp-tRNA(Asp) + 5 Cys-tRNA(Cys) + 16 Gln-tRNA(Gln) + 42 Glu-tRNA(Glu) + 18 Gly-tRNA(Gly) + 4 His-tRNA(His) + 22 Ile-tRNA(Ile) + 50 Leu-tRNA(Leu) + 38 Lys-tRNA(Lys) + 7 Met-tRNA(Met) + 14 Phe-tRNA(Phe) + 8 Pro-tRNA(Pro) + 33 Ser-tRNA(Ser) + 21 Thr-tRNA(Thr) + 3 Trp-tRNA(Trp) + 26 Tyr-tRNA(Tyr) + 28 Val-tRNA(Val) → 1722 H+ + 1722 phosphate + 861 ADP + 861 GDP + 32 tRNA(Ala) + 16 tRNA(Arg) + 23 tRNA(Asn) + 24 tRNA(Asp) + 5 tRNA(Cys) + 16 tRNA(Gln) + 42 tRNA(Glu) + 18 tRNA(Gly) + 4 tRNA(His) + 22 tRNA(Ile) + 50 tRNA(Leu) + 38 tRNA(Lys) + 7 tRNA(Met) + 14 tRNA(Phe) + 8 tRNA(Pro) + 33 tRNA(Ser) + 21 tRNA(Thr) + 3 tRNA(Trp) + 26 tRNA(Tyr) + 28 tRNA(Val) + YPR108W_peptide in the cytoplasm. r_YPR108W_peptide_translation, no gene assigned.
- 3554 H2O + 1777 ATP + 1777 GTP + 61 Ala-tRNA(Ala) + 54 Arg-tRNA(Arg) + 52 Asn-tRNA(Asn) + 64 Asp-tRNA(Asp) + Cys-tRNA(Cys) + 37 Gln-tRNA(Gln) + 93 Glu-tRNA(Glu) + 45 Gly-tRNA(Gly) + 15 His-tRNA(His) + 38 Ile-tRNA(Ile) + 72 Leu-tRNA(Leu) + 95 Lys-tRNA(Lys) + 18 Met-tRNA(Met) + 45 Phe-tRNA(Phe) + 26 Pro-tRNA(Pro) + 61 Ser-tRNA(Ser) + 41 Thr-tRNA(Thr) + 3 Trp-tRNA(Trp) + 14 Tyr-tRNA(Tyr) + 53 Val-tRNA(Val) → 3554 H+ + 3554 phosphate + 1777 ADP + 1777 GDP + 61 tRNA(Ala) + 54 tRNA(Arg) + 52 tRNA(Asn) + 64 tRNA(Asp) + tRNA(Cys) + 37 tRNA(Gln) + 93 tRNA(Glu) + 45 tRNA(Gly) + 15 tRNA(His) + 38 tRNA(Ile) + 72 tRNA(Leu) + 95 tRNA(Lys) + 18 tRNA(Met) + 45 tRNA(Phe) + 26 tRNA(Pro) + 61 tRNA(Ser) + 41 tRNA(Thr) + 3 tRNA(Trp) + 14 tRNA(Tyr) + 53 tRNA(Val) + YPR112C_peptide in the cytoplasm. r_YPR112C_peptide_translation, no gene assigned.
- 586 H2O + 293 ATP + 293 GTP + 9 Ala-tRNA(Ala) + 12 Arg-tRNA(Arg) + 10 Asn-tRNA(Asn) + 4 Asp-tRNA(Asp) + 2 Cys-tRNA(Cys) + 2 Gln-tRNA(Gln) + 7 Glu-tRNA(Glu) + 16 Gly-tRNA(Gly) + 2 His-tRNA(His) + 5 Ile-tRNA(Ile) + 13 Leu-tRNA(Leu) + 22 Lys-tRNA(Lys) + 2 Met-tRNA(Met) + 6 Phe-tRNA(Phe) + 6 Pro-tRNA(Pro) + 10 Ser-tRNA(Ser) + 2 Thr-tRNA(Thr) + 2 Trp-tRNA(Trp) + Tyr-tRNA(Tyr) + 13 Val-tRNA(Val) → 586 H+ + 586 phosphate + 293 ADP + 293 GDP + 9 tRNA(Ala) + 12 tRNA(Arg) + 10 tRNA(Asn) + 4 tRNA(Asp) + 2 tRNA(Cys) + 2 tRNA(Gln) + 7 tRNA(Glu) + 16 tRNA(Gly) + 2 tRNA(His) + 5 tRNA(Ile) + 13 tRNA(Leu) + 22 tRNA(Lys) + 2 tRNA(Met) + 6 tRNA(Phe) + 6 tRNA(Pro) + 10 tRNA(Ser) + 2 tRNA(Thr) + 2 tRNA(Trp) + tRNA(Tyr) + 13 tRNA(Val) + YPR132W_peptide in the cytoplasm. r_YPR132W_peptide_translation, no gene assigned.
- 2298 H2O + 1149 ATP + 1149 GTP + 32 Ala-tRNA(Ala) + 34 Arg-tRNA(Arg) + 27 Asn-tRNA(Asn) + 42 Asp-tRNA(Asp) + 6 Cys-tRNA(Cys) + 18 Gln-tRNA(Gln) + 54 Glu-tRNA(Glu) + 38 Gly-tRNA(Gly) + 8 His-tRNA(His) + 35 Ile-tRNA(Ile) + 47 Leu-tRNA(Leu) + 51 Lys-tRNA(Lys) + 6 Met-tRNA(Met) + 24 Phe-tRNA(Phe) + 19 Pro-tRNA(Pro) + 47 Ser-tRNA(Ser) + 29 Thr-tRNA(Thr) + 8 Trp-tRNA(Trp) + 18 Tyr-tRNA(Tyr) + 31 Val-tRNA(Val) → 2298 H+ + 2298 phosphate + 1149 ADP + 1149 GDP + 32 tRNA(Ala) + 34 tRNA(Arg) + 27 tRNA(Asn) + 42 tRNA(Asp) + 6 tRNA(Cys) + 18 tRNA(Gln) + 54 tRNA(Glu) + 38 tRNA(Gly) + 8 tRNA(His) + 35 tRNA(Ile) + 47 tRNA(Leu) + 51 tRNA(Lys) + 6 tRNA(Met) + 24 tRNA(Phe) + 19 tRNA(Pro) + 47 tRNA(Ser) + 29 tRNA(Thr) + 8 tRNA(Trp) + 18 tRNA(Tyr) + 31 tRNA(Val) + YPR137W_peptide in the cytoplasm. r_YPR137W_peptide_translation, no gene assigned.
- 1006 H2O + 503 ATP + 503 GTP + 21 Ala-tRNA(Ala) + 12 Arg-tRNA(Arg) + 14 Asn-tRNA(Asn) + 22 Asp-tRNA(Asp) + 6 Gln-tRNA(Gln) + 36 Glu-tRNA(Glu) + 10 Gly-tRNA(Gly) + 3 His-tRNA(His) + 13 Ile-tRNA(Ile) + 17 Leu-tRNA(Leu) + 41 Lys-tRNA(Lys) + 4 Met-tRNA(Met) + 5 Phe-tRNA(Phe) + 4 Pro-tRNA(Pro) + 23 Ser-tRNA(Ser) + 9 Thr-tRNA(Thr) + 2 Tyr-tRNA(Tyr) + 9 Val-tRNA(Val) → 1006 H+ + 1006 phosphate + 503 ADP + 503 GDP + 21 tRNA(Ala) + 12 tRNA(Arg) + 14 tRNA(Asn) + 22 tRNA(Asp) + 6 tRNA(Gln) + 36 tRNA(Glu) + 10 tRNA(Gly) + 3 tRNA(His) + 13 tRNA(Ile) + 17 tRNA(Leu) + 41 tRNA(Lys) + 4 tRNA(Met) + 5 tRNA(Phe) + 4 tRNA(Pro) + 23 tRNA(Ser) + 9 tRNA(Thr) + 2 tRNA(Tyr) + 9 tRNA(Val) + YPR143W_peptide in the cytoplasm. r_YPR143W_peptide_translation, no gene assigned.
- 2214 H2O + 1107 ATP + 1107 GTP + 33 Ala-tRNA(Ala) + 15 Arg-tRNA(Arg) + 36 Asn-tRNA(Asn) + 29 Asp-tRNA(Asp) + 3 Cys-tRNA(Cys) + 19 Gln-tRNA(Gln) + 39 Glu-tRNA(Glu) + 13 Gly-tRNA(Gly) + 15 His-tRNA(His) + 34 Ile-tRNA(Ile) + 75 Leu-tRNA(Leu) + 41 Lys-tRNA(Lys) + 13 Met-tRNA(Met) + 37 Phe-tRNA(Phe) + 27 Pro-tRNA(Pro) + 46 Ser-tRNA(Ser) + 24 Thr-tRNA(Thr) + 7 Trp-tRNA(Trp) + 20 Tyr-tRNA(Tyr) + 27 Val-tRNA(Val) → 2214 H+ + 2214 phosphate + 1107 ADP + 1107 GDP + 33 tRNA(Ala) + 15 tRNA(Arg) + 36 tRNA(Asn) + 29 tRNA(Asp) + 3 tRNA(Cys) + 19 tRNA(Gln) + 39 tRNA(Glu) + 13 tRNA(Gly) + 15 tRNA(His) + 34 tRNA(Ile) + 75 tRNA(Leu) + 41 tRNA(Lys) + 13 tRNA(Met) + 37 tRNA(Phe) + 27 tRNA(Pro) + 46 tRNA(Ser) + 24 tRNA(Thr) + 7 tRNA(Trp) + 20 tRNA(Tyr) + 27 tRNA(Val) + YPR144C_peptide in the cytoplasm. r_YPR144C_peptide_translation, no gene assigned.
- 52.7012 Ala-tRNA(Ala) + 18.4592 Arg-tRNA(Arg) + 11.682 Asn-tRNA(Asn) + 34.1731 Asp-tRNA(Asp) + 0.758126 Cys-tRNA(Cys) + 12.107 Gln-tRNA(Gln) + 34.667 Glu-tRNA(Glu) + 33.3575 Gly-tRNA(Gly) + 7.61572 His-tRNA(His) + 22.135 Ile-tRNA(Ile) + 34.0467 Leu-tRNA(Leu) + 32.8751 Lys-tRNA(Lys) + 5.82379 Met-tRNA(Met) + 15.3808 Phe-tRNA(Phe) + 18.9187 Pro-tRNA(Pro) + 21.2964 Ser-tRNA(Ser) + 21.9857 Thr-tRNA(Thr) + 3.26224 Trp-tRNA(Trp) + 11.7165 Tyr-tRNA(Tyr) + 30.394 Val-tRNA(Val) → 52.7012 tRNA(Ala) + 18.4592 tRNA(Arg) + 11.682 tRNA(Asn) + 34.1731 tRNA(Asp) + 0.758126 tRNA(Cys) + 12.107 tRNA(Gln) + 34.667 tRNA(Glu) + 33.3575 tRNA(Gly) + 7.61572 tRNA(His) + 22.135 tRNA(Ile) + 34.0467 tRNA(Leu) + 32.8751 tRNA(Lys) + 5.82379 tRNA(Met) + 15.3808 tRNA(Phe) + 18.9187 tRNA(Pro) + 21.2964 tRNA(Ser) + 21.9857 tRNA(Thr) + 3.26224 tRNA(Trp) + 11.7165 tRNA(Tyr) + 30.394 tRNA(Val) + dummyER_peptide in the cytoplasm. translate_dummyER, no gene assigned.
- dummyER_peptide → dummyER_translocate_1 in the cytoplasm. dummyER signal peptide recognition, no gene assigned.
- dummyER_translocate_1 → dummyER_translocate_2 in the cytoplasm. dummyER signal peptide recognition, no gene assigned.
- 2 H2O + 2 GTP + dummyER_translocate_2 → H+ + 2 phosphate + 2 GDP + dummyER_translocate_3 in the cytoplasm. Biding of dummyER-SRPC-SRC to the translocator SEC61C SRCPC and SRC dissociation, no gene assigned.
- 2 H2O + 2 GTP + dummyER_translocate_2 → H+ + 2 phosphate + 2 GDP + dummyER_translocate_3 in the cytoplasm. Biding of dummyER-SRPC-SRC to the translocator SEC61C alternative SRCPC and SRC dissociation, no gene assigned.
- 52.7012 Ala-tRNA(Ala) + 18.4592 Arg-tRNA(Arg) + 11.682 Asn-tRNA(Asn) + 34.1731 Asp-tRNA(Asp) + 0.758126 Cys-tRNA(Cys) + 12.107 Gln-tRNA(Gln) + 34.667 Glu-tRNA(Glu) + 33.3575 Gly-tRNA(Gly) + 7.61572 His-tRNA(His) + 22.135 Ile-tRNA(Ile) + 34.0467 Leu-tRNA(Leu) + 32.8751 Lys-tRNA(Lys) + 5.82379 Met-tRNA(Met) + 15.3808 Phe-tRNA(Phe) + 18.9187 Pro-tRNA(Pro) + 21.2964 Ser-tRNA(Ser) + 21.9857 Thr-tRNA(Thr) + 3.26224 Trp-tRNA(Trp) + 11.7165 Tyr-tRNA(Tyr) + 30.394 Val-tRNA(Val) → 52.7012 tRNA(Ala) + 18.4592 tRNA(Arg) + 11.682 tRNA(Asn) + 34.1731 tRNA(Asp) + 0.758126 tRNA(Cys) + 12.107 tRNA(Gln) + 34.667 tRNA(Glu) + 33.3575 tRNA(Gly) + 7.61572 tRNA(His) + 22.135 tRNA(Ile) + 34.0467 tRNA(Leu) + 32.8751 tRNA(Lys) + 5.82379 tRNA(Met) + 15.3808 tRNA(Phe) + 18.9187 tRNA(Pro) + 21.2964 tRNA(Ser) + 21.9857 tRNA(Thr) + 3.26224 tRNA(Trp) + 11.7165 tRNA(Tyr) + 30.394 tRNA(Val) + dummy in the cytoplasm. translate_dummy, no gene assigned.
- Inulinase_peptide → Inulinase_translocate_1 in the cytoplasm. Inulinase signal peptide recognition, no gene assigned.
- Inulinase_translocate_1 → Inulinase_translocate_2 in the cytoplasm. Inulinase signal peptide recognition, no gene assigned.
- 2 H2O + 2 GTP + Inulinase_translocate_2 → H+ + 2 phosphate + 2 GDP + Inulinase_translocate_3 in the cytoplasm. Biding of Inulinase-SRPC-SRC to the translocator SEC61C SRCPC and SRC dissociation, no gene assigned.
- 2 H2O + 2 GTP + Inulinase_translocate_2 → H+ + 2 phosphate + 2 GDP + Inulinase_translocate_3 in the cytoplasm. Biding of Inulinase-SRPC-SRC to the translocator SEC61C alternative SRCPC and SRC dissociation, no gene assigned.
- 2230 H2O + 1115 ATP + 1115 GTP + 30 Ala-tRNA(Ala) + 12 Arg-tRNA(Arg) + 50 Asn-tRNA(Asn) + 41 Asp-tRNA(Asp) + Cys-tRNA(Cys) + 17 Gln-tRNA(Gln) + 17 Glu-tRNA(Glu) + 41 Gly-tRNA(Gly) + 13 His-tRNA(His) + 21 Ile-tRNA(Ile) + 38 Leu-tRNA(Leu) + 24 Lys-tRNA(Lys) + 7 Met-tRNA(Met) + 36 Phe-tRNA(Phe) + 27 Pro-tRNA(Pro) + 57 Ser-tRNA(Ser) + 39 Thr-tRNA(Thr) + 15 Trp-tRNA(Trp) + 32 Tyr-tRNA(Tyr) + 39 Val-tRNA(Val) → 2230 H+ + 2230 phosphate + 1115 ADP + 1115 GDP + 30 tRNA(Ala) + 12 tRNA(Arg) + 50 tRNA(Asn) + 41 tRNA(Asp) + tRNA(Cys) + 17 tRNA(Gln) + 17 tRNA(Glu) + 41 tRNA(Gly) + 13 tRNA(His) + 21 tRNA(Ile) + 38 tRNA(Leu) + 24 tRNA(Lys) + 7 tRNA(Met) + 36 tRNA(Phe) + 27 tRNA(Pro) + 57 tRNA(Ser) + 39 tRNA(Thr) + 15 tRNA(Trp) + 32 tRNA(Tyr) + 39 tRNA(Val) + Inulinase_peptide in the cytoplasm. r_Inulinase_peptide_translation, no gene assigned.